# Microbial metabolism in diverse environments - Sphingomonas paeninsulae (part 1 of 2)
KEGG pathway spha01120
Organism: Sphingomonas paeninsulae (Prokaryotes > Bacteria > Alphaproteobacteria > Sphingomonas)
The steps and any description are KEGG's general ones. This genome's genes are matched to them by orthology.
Class: Pathway map

## Pentose phosphate pathway (Pentose phosphate cycle) (module M00004, complete in this genome)
Step 1: beta-D-Glucose 6-phosphate <=> D-Glucono-1,5-lactone 6-phosphate. beta-D-Glucose 6-phosphate + NADP+ <=> D-Glucono-1,5-lactone 6-phosphate + NADPH + H+ (R02736, EC 1.1.1.363, 1.1.1.49). Catalysed by glucose-6-phosphate 1-dehydrogenase: D3Y57_07365, zwf (D3Y57_16710). Alternatively: beta-D-Glucose 6-phosphate + NAD+ <=> D-Glucono-1,5-lactone 6-phosphate + NADH + H+ (R10907, EC 1.1.1.363). Catalysed by glucose-6-phosphate 1-dehydrogenase: D3Y57_07365, zwf.
Step 2: D-Glucono-1,5-lactone 6-phosphate <=> 6-Phospho-D-gluconate. D-Glucono-1,5-lactone 6-phosphate + H2O <=> 6-Phospho-D-gluconate (R02035, EC 3.1.1.31). Catalysed by 6-phosphogluconolactonase: D3Y57_12210.
Step 3: 6-Phospho-D-gluconate <=> D-Ribulose 5-phosphate. 6-Phospho-D-gluconate + NADP+ <=> D-Ribulose 5-phosphate + CO2 + NADPH + H+ (R01528, EC 1.1.1.44). Catalysed by 6-phosphogluconate dehydrogenase: gnd (D3Y57_07370). Alternatively: 6-Phospho-D-gluconate + NAD+ <=> D-Ribulose 5-phosphate + CO2 + NADH + H+ (R10221, EC 1.1.1.343). Catalysed by 6-phosphogluconate dehydrogenase: gnd.
Step 4: D-Ribulose 5-phosphate <=> D-Xylulose 5-phosphate (R01529, EC 5.1.3.1). Catalysed by ribulose-phosphate 3-epimerase: D3Y57_12165.
Step 5: From the product of step 3: D-Ribulose 5-phosphate <=> D-Ribose 5-phosphate. D-Ribose 5-phosphate <=> D-Ribulose 5-phosphate (R01056, EC 5.3.1.6). Catalysed by ribose 5-phosphate isomerase A: rpiA (D3Y57_00140), rpiA (D3Y57_07355); ribose 5-phosphate isomerase B: D3Y57_08350.
Step 6: D-Ribose 5-phosphate + D-Xylulose 5-phosphate <=> Sedoheptulose 7-phosphate + D-Glyceraldehyde 3-phosphate. Sedoheptulose 7-phosphate + D-Glyceraldehyde 3-phosphate <=> D-Ribose 5-phosphate + D-Xylulose 5-phosphate (R01641, EC 2.2.1.1). Catalysed by transketolase: tkt (D3Y57_06815), tkt (D3Y57_07375).
Step 7: Sedoheptulose 7-phosphate + D-Glyceraldehyde 3-phosphate <=> D-Erythrose 4-phosphate + D-Fructose 6-phosphate (R08575, EC 2.2.1.2). Catalysed by transaldolase: tal (D3Y57_00135), fsa (D3Y57_17395).
Step 8: D-Erythrose 4-phosphate + D-Xylulose 5-phosphate <=> D-Fructose 6-phosphate + D-Glyceraldehyde 3-phosphate. D-Fructose 6-phosphate + D-Glyceraldehyde 3-phosphate <=> D-Erythrose 4-phosphate + D-Xylulose 5-phosphate (R01067, EC 2.2.1.1). Catalysed by transketolase: tkt.
Step 9: D-Fructose 6-phosphate <=> alpha-D-Glucose 6-phosphate. alpha-D-Glucose 6-phosphate <=> D-Fructose 6-phosphate (R13199, EC 5.3.1.9). Catalysed by glucose-6-phosphate isomerase: D3Y57_01590.
Step 10: alpha-D-Glucose 6-phosphate <=> beta-D-Glucose 6-phosphate (R02739, EC 5.3.1.9). Catalysed by glucose-6-phosphate isomerase: D3Y57_01590.

## CAM (Crassulacean acid metabolism), light (module M00169, complete in this genome)
Step 1: (S)-Malate <=> Pyruvate + CO2. (S)-Malate + NADP+ <=> Pyruvate + CO2 + NADPH + H+ (R00216, EC 1.1.1.40). Catalysed by malate dehydrogenase (oxaloacetate-decarboxylating)(NADP+): D3Y57_11495.
Step 2: Pyruvate <=> Phosphoenolpyruvate. ATP + Pyruvate + Orthophosphate <=> AMP + Phosphoenolpyruvate + Diphosphate (R00206, EC 2.7.9.1). Catalysed by pyruvate, orthophosphate dikinase: D3Y57_16460.

## Reductive pentose phosphate cycle (Calvin cycle) (module M00165, partly present)
Step 1: CO2 + D-Ribulose 1,5-bisphosphate <=> 3-Phospho-D-glycerate. Reaction R00024. No gene is listed for this step.
Step 2: 3-Phospho-D-glycerate <=> 3-Phospho-D-glyceroyl phosphate. ATP + 3-Phospho-D-glycerate <=> ADP + 3-Phospho-D-glyceroyl phosphate (R01512, EC 2.7.2.3). Catalysed by phosphoglycerate kinase: D3Y57_06805.
Step 3: 3-Phospho-D-glyceroyl phosphate <=> D-Glyceraldehyde 3-phosphate. D-Glyceraldehyde 3-phosphate + Orthophosphate + NAD+ <=> 3-Phospho-D-glyceroyl phosphate + NADH + H+ (R01061, EC 1.2.1.12). Catalysed by glyceraldehyde 3-phosphate dehydrogenase (phosphorylating): gap (D3Y57_06810).
Step 4: D-Glyceraldehyde 3-phosphate <=> Glycerone phosphate (R01015, EC 5.3.1.1). Catalysed by triosephosphate isomerase (TIM): D3Y57_00105, D3Y57_18685.
Step 5: D-Glyceraldehyde 3-phosphate + Glycerone phosphate <=> D-Fructose 1,6-bisphosphate. D-Fructose 1,6-bisphosphate <=> Glycerone phosphate + D-Glyceraldehyde 3-phosphate (R01068, EC 4.1.2.13). Catalysed by fructose-bisphosphate aldolase, class I: D3Y57_06800.
Step 6: D-Fructose 1,6-bisphosphate <=> D-Fructose 6-phosphate. D-Fructose 1,6-bisphosphate + H2O <=> D-Fructose 6-phosphate + Orthophosphate (R00762, EC 3.1.3.11). Catalysed by fructose-1,6-bisphosphatase II / sedoheptulose-1,7-bisphosphatase: glpX (D3Y57_11905).
Step 7: D-Fructose 6-phosphate + D-Glyceraldehyde 3-phosphate <=> D-Erythrose 4-phosphate + D-Xylulose 5-phosphate. Reaction R01067 (tkt), as in step 8 of module M00004.
Step 8: D-Erythrose 4-phosphate + Glycerone phosphate <=> Sedoheptulose 1,7-bisphosphate. Sedoheptulose 1,7-bisphosphate <=> Glycerone phosphate + D-Erythrose 4-phosphate (R01829, EC 4.1.2.13). Catalysed by fructose-bisphosphate aldolase, class I: D3Y57_06800.
Step 9: From the product of step 7: D-Erythrose 4-phosphate + D-Fructose 6-phosphate <=> Sedoheptulose 7-phosphate + D-Glyceraldehyde 3-phosphate. Reaction R08575 (tal, fsa), as in step 7 of module M00004.
Step 10: From the product of step 8: Sedoheptulose 1,7-bisphosphate <=> Sedoheptulose 7-phosphate. Sedoheptulose 1,7-bisphosphate + H2O <=> Sedoheptulose 7-phosphate + Orthophosphate (R01845, EC 3.1.3.11, 3.1.3.37). Catalysed by fructose-1,6-bisphosphatase II / sedoheptulose-1,7-bisphosphatase: glpX.
Step 11: Sedoheptulose 7-phosphate + D-Glyceraldehyde 3-phosphate <=> D-Ribose 5-phosphate + D-Xylulose 5-phosphate. Reaction R01641 (tkt), as in step 6 of module M00004.
Step 12: D-Ribose 5-phosphate <=> D-Ribulose 5-phosphate. Reaction R01056 (rpiA, D3Y57_08350), as in step 5 of module M00004.
Step 13: From the product of step 11: D-Xylulose 5-phosphate <=> D-Ribulose 5-phosphate. Reaction R01529 (D3Y57_12165), as in step 4 of module M00004.
Step 14: D-Ribulose 5-phosphate <=> D-Ribulose 1,5-bisphosphate. Reaction R01523. No gene is listed for this step.

## Reductive citrate cycle (Arnon-Buchanan cycle) (module M00173, partly present)
Step 1: Acetyl-CoA <=> Pyruvate. 2 Reduced ferredoxin + Acetyl-CoA + CO2 + 2 H+ <=> 2 Oxidized ferredoxin + Pyruvate + CoA (R01196, EC 1.2.7.11). Catalysed by 2-oxoglutarate/2-oxoacid ferredoxin oxidoreductase subunit alpha: D3Y57_18095; 2-oxoglutarate/2-oxoacid ferredoxin oxidoreductase subunit beta: D3Y57_18100.
Step 2: Pyruvate <=> Phosphoenolpyruvate. Reaction R00206 (D3Y57_16460), as in step 2 of module M00169.
Step 3: Phosphoenolpyruvate <=> Oxaloacetate. Reaction R00345. No gene is listed for this step.
Step 4: Oxaloacetate <=> (S)-Malate. (S)-Malate + NAD+ <=> Oxaloacetate + NADH + H+ (R00342, EC 1.1.1.37). Catalysed by malate dehydrogenase: mdh (D3Y57_17495).
Step 5: (S)-Malate <=> Fumarate. (S)-Malate <=> Fumarate + H2O (R01082, EC 4.2.1.2). Catalysed by fumarate hydratase, class I: D3Y57_12785; fumarate hydratase, class II: fumC (D3Y57_10715).
Step 6: Fumarate <=> Succinate. Quinone + Succinate <=> Hydroquinone + Fumarate (R02164, EC 1.3.5.1). Catalysed by succinate dehydrogenase flavoprotein subunit: D3Y57_17455; succinate dehydrogenase iron-sulfur subunit: D3Y57_17480; succinate dehydrogenase cytochrome b subunit: sdhC (D3Y57_17445); succinate dehydrogenase membrane anchor subunit: sdhD (D3Y57_17450).
Step 7: Succinate <=> Succinyl-CoA. ATP + Succinate + CoA <=> ADP + Orthophosphate + Succinyl-CoA (R00405, EC 6.2.1.5). Catalysed by succinyl-CoA synthetase alpha subunit: sucD (D3Y57_17500); succinyl-CoA synthetase beta subunit: D3Y57_11875.
Step 8: Succinyl-CoA <=> 2-Oxoglutarate. 2 Reduced ferredoxin + Succinyl-CoA + CO2 + 2 H+ <=> 2 Oxidized ferredoxin + 2-Oxoglutarate + CoA (R01197, EC 1.2.7.11, 1.2.7.3). Catalysed by 2-oxoglutarate/2-oxoacid ferredoxin oxidoreductase subunit alpha: D3Y57_18095; 2-oxoglutarate/2-oxoacid ferredoxin oxidoreductase subunit beta: D3Y57_18100.
Step 9: 2-Oxoglutarate <=> Isocitrate. Isocitrate + NADP+ <=> 2-Oxoglutarate + CO2 + NADPH + H+ (R00267, EC 1.1.1.42). Catalysed by isocitrate dehydrogenase: D3Y57_06025.
Step 10: Isocitrate <=> cis-Aconitate. Isocitrate <=> cis-Aconitate + H2O (R01900, EC 4.2.1.3). Catalysed by aconitate hydratase A / 2-methylisocitrate dehydratase: acnA (D3Y57_11690).
Step 11: cis-Aconitate <=> Citrate. Citrate <=> cis-Aconitate + H2O (R01325, EC 4.2.1.3). Catalysed by aconitate hydratase A / 2-methylisocitrate dehydratase: acnA.
Step 12: Citrate <=> (3S)-Citryl-CoA. Reaction R01322. No gene is listed for this step.
Step 13: (3S)-Citryl-CoA <=> Oxaloacetate + Acetyl-CoA. Reaction R00354. No gene is listed for this step.

## Ethylmalonyl pathway (module M00373, partly present)
Step 1: Acetyl-CoA <=> Acetoacetyl-CoA. 2 Acetyl-CoA <=> CoA + Acetoacetyl-CoA (R00238, EC 2.3.1.16, 2.3.1.9). Catalysed by acetyl-CoA C-acetyltransferase: D3Y57_02235, D3Y57_03970, D3Y57_05350, D3Y57_11390; acetyl-CoA acyltransferase: D3Y57_03615, D3Y57_08745, D3Y57_15400, D3Y57_15435.
Step 2: Acetoacetyl-CoA <=> (R)-3-Hydroxybutanoyl-CoA. (R)-3-Hydroxybutanoyl-CoA + NADP+ <=> Acetoacetyl-CoA + NADPH + H+ (R01977, EC 1.1.1.36). Catalysed by acetoacetyl-CoA reductase: phbB (D3Y57_09605).
Step 3: (R)-3-Hydroxybutanoyl-CoA <=> Crotonoyl-CoA. Reaction R03027. No gene is listed for this step.
Step 4: Crotonoyl-CoA <=> (2S)-Ethylmalonyl-CoA. Reaction R09291. No gene is listed for this step.
Step 5: (2S)-Ethylmalonyl-CoA <=> (2R)-Ethylmalonyl-CoA (R09979, EC 5.1.99.1). Catalysed by methylmalonyl-CoA/ethylmalonyl-CoA epimerase: mce (D3Y57_13805).
Step 6: (2R)-Ethylmalonyl-CoA <=> (2S)-Methylsuccinyl-CoA. Reaction R09292. No gene is listed for this step.
Step 7: (2S)-Methylsuccinyl-CoA <=> 2-Methylfumaryl-CoA. (2S)-Methylsuccinyl-CoA + Electron-transferring flavoprotein <=> 2-Methylfumaryl-CoA + Reduced electron-transferring flavoprotein (R09293, EC 1.3.8.12). Catalysed by (2S)-methylsuccinyl-CoA dehydrogenase: D3Y57_03955.
Step 8: 2-Methylfumaryl-CoA <=> L-erythro-3-Methylmalyl-CoA. Reaction R05076. No gene is listed for this step.
Step 9: L-erythro-3-Methylmalyl-CoA <=> Propanoyl-CoA + Glyoxylate. Reaction R00934. No gene is listed for this step.
Step 10: Glyoxylate <=> L-Malyl-CoA. Reaction R00473. No gene is listed for this step.
Step 11: L-Malyl-CoA <=> (S)-Malate. Reaction R10612. No gene is listed for this step.
Step 12: From the product of step 9: Propanoyl-CoA <=> (S)-Methylmalonyl-CoA. ATP + Propanoyl-CoA + HCO3- <=> ADP + Orthophosphate + (S)-Methylmalonyl-CoA (R01859, EC 6.4.1.3). Catalysed by propionyl-CoA carboxylase alpha subunit: D3Y57_13785; propionyl-CoA carboxylase beta subunit: D3Y57_13810.
Step 13: (S)-Methylmalonyl-CoA <=> (R)-Methylmalonyl-CoA. (R)-Methylmalonyl-CoA <=> (S)-Methylmalonyl-CoA (R02765, EC 5.1.99.1). Catalysed by methylmalonyl-CoA/ethylmalonyl-CoA epimerase: mce.
Step 14: (R)-Methylmalonyl-CoA <=> Succinyl-CoA (R00833, EC 5.4.99.2). Catalysed by methylmalonyl-CoA mutase: D3Y57_13800.

## Trans-cinnamate degradation, trans-cinnamate => acetyl-CoA (module M00545, partly present)
Step 1: trans-Cinnamate <=> cis-3-(3-Carboxyethenyl)-3,5-cyclohexadiene-1,2-diol. trans-Cinnamate + Oxygen + NADH + H+ <=> cis-3-(3-Carboxyethenyl)-3,5-cyclohexadiene-1,2-diol + NAD+ (R06783, EC 1.14.12.19). Catalysed by 3-phenylpropionate/trans-cinnamate dioxygenase ferredoxin reductase component: D3Y57_02545, D3Y57_14870.
Step 2: cis-3-(3-Carboxyethenyl)-3,5-cyclohexadiene-1,2-diol <=> trans-2,3-Dihydroxycinnamate. Reaction R06785. No gene is listed for this step.
Step 3: From the substrate of step 1: trans-Cinnamate => trans-3-Hydroxycinnamate. Reaction R06781. No gene is listed for this step.
Step 4: trans-3-Hydroxycinnamate <=> trans-2,3-Dihydroxycinnamate. Reaction R06787. No gene is listed for this step.
Step 5: trans-2,3-Dihydroxycinnamate <=> 2-Hydroxy-6-ketononatrienedioate. Reaction R06788. No gene is listed for this step.
Step 6: 2-Hydroxy-6-ketononatrienedioate <=> 2-Hydroxy-2,4-pentadienoate. 2-Hydroxy-6-ketononatrienedioate + H2O <=> 2-Hydroxy-2,4-pentadienoate + Fumarate (R06789, EC 3.7.1.14). Catalysed by 2-hydroxy-6-oxonona-2,4-dienedioate hydrolase: D3Y57_03745.
Step 7: 2-Hydroxy-2,4-pentadienoate <=> 4-Hydroxy-2-oxopentanoate. 2-Hydroxy-2,4-pentadienoate + H2O <=> 4-Hydroxy-2-oxopentanoate (R02601, EC 4.2.1.80). Catalysed by 2-oxopent-4-enoate/cis-2-oxohex-4-enoate hydratase: D3Y57_15215.
Step 8: 4-Hydroxy-2-oxopentanoate <=> Acetaldehyde. Acetaldehyde + Pyruvate <=> 4-Hydroxy-2-oxopentanoate (R00750, EC 4.1.3.39). Catalysed by 4-hydroxy 2-oxovalerate aldolase: dmpG (D3Y57_15225).
Step 9: Acetaldehyde <=> Acetyl-CoA. Acetaldehyde + CoA + NAD+ <=> Acetyl-CoA + NADH + H+ (R00228, EC 1.2.1.10). Catalysed by acetaldehyde dehydrogenase: D3Y57_15220.

## Assimilatory sulfate reduction, sulfate => H2S (module M00176, partly present)
Step 1: Sulfate <=> Adenylyl sulfate. ATP + Sulfate <=> Diphosphate + Adenylyl sulfate (R00529, EC 2.7.7.4). Catalysed by bifunctional enzyme CysN/CysC: cysN (D3Y57_04570), cysN (D3Y57_11200); sulfate adenylyltransferase subunit 2: cysD (D3Y57_04565), cysD (D3Y57_11195).
Step 2: Adenylyl sulfate <=> 3'-Phosphoadenylyl sulfate. ATP + Adenylyl sulfate <=> ADP + 3'-Phosphoadenylyl sulfate (R00509, EC 2.7.1.25). Catalysed by bifunctional enzyme CysN/CysC: cysN.
Step 3: 3'-Phosphoadenylyl sulfate <=> Sulfite. Thioredoxin + 3'-Phosphoadenylyl sulfate <=> Thioredoxin disulfide + Sulfite + Adenosine 3',5'-bisphosphate (R02021, EC 1.8.4.8). Catalysed by phosphoadenosine phosphosulfate reductase: D3Y57_16625.
Step 4: Sulfite <=> Hydrogen sulfide. Hydrogen sulfide + 3 NADP+ + 3 H2O <=> Sulfite + 3 NADPH + 3 H+ (R00858, EC 1.8.1.2). Catalysed by sulfite reductase (NADPH) hemoprotein beta-component: D3Y57_16635.

## Further reactions
  Acetyl-CoA <=> Malonyl-CoA. ATP + Acetyl-CoA + HCO3- <=> ADP + Orthophosphate + Malonyl-CoA (R00742, EC 6.4.1.2). Catalysed by acetyl-CoA carboxylase, biotin carboxylase subunit: accC (D3Y57_16990); acetyl-CoA carboxylase carboxyl transferase subunit alpha: D3Y57_18950; acetyl-CoA carboxylase carboxyl transferase subunit beta: D3Y57_18780; acetyl-CoA carboxylase biotin carboxyl carrier protein: accB (D3Y57_16995).
  3-Hydroxypropionyl-CoA <=> Propenoyl-CoA. 3-Hydroxypropionyl-CoA <=> Propenoyl-CoA + H2O (R03045, EC 4.2.1.17). Catalysed by enoyl-CoA hydratase: D3Y57_08170.
  2-Methylfumaryl-CoA <=> 3-Methylfumaryl-CoA (R09283, EC 5.4.1.3). Catalysed by 2-methylfumaryl-CoA isomerase: D3Y57_03960.
  3-Methylfumaryl-CoA <=> (3S)-Citramalyl-CoA. 3-Methylfumaryl-CoA + H2O <=> (3S)-Citramalyl-CoA (R09282, EC 4.2.1.153). Catalysed by 3-methylfumaryl-CoA hydratase: D3Y57_02040, D3Y57_02185, D3Y57_03950.
  4-Hydroxybutyryl-CoA <=> Crotonoyl-CoA. 4-Hydroxybutyryl-CoA <=> Crotonoyl-CoA + H2O (R10782, EC 4.2.1.120). Catalysed by 4-hydroxybutyryl-CoA dehydratase / vinylacetyl-CoA-Delta-isomerase: D3Y57_03405.
  Crotonoyl-CoA <=> (S)-3-Hydroxybutanoyl-CoA. (S)-3-Hydroxybutanoyl-CoA <=> Crotonoyl-CoA + H2O (R03026, EC 4.2.1.17). Catalysed by enoyl-CoA hydratase: D3Y57_08170.
  (S)-3-Hydroxybutanoyl-CoA <=> Acetoacetyl-CoA. (S)-3-Hydroxybutanoyl-CoA + NAD+ <=> Acetoacetyl-CoA + NADH + H+ (R01975, EC 1.1.1.35). Catalysed by 3-hydroxyacyl-CoA dehydrogenase: D3Y57_02180, D3Y57_04420, D3Y57_10845, D3Y57_15545.
  2-Hydroxy-cis-hex-2,4-dienoate <=> 4-Hydroxy-2-oxohexanoic acid. 2-Hydroxy-cis-hex-2,4-dienoate + H2O <=> 4-Hydroxy-2-oxohexanoic acid (R05864, EC 4.2.1.132). Catalysed by 2-oxopent-4-enoate/cis-2-oxohex-4-enoate hydratase: D3Y57_15215.
  Oxaloacetate + Acetyl-CoA <=> Citrate. Citrate + CoA <=> Acetyl-CoA + H2O + Oxaloacetate (R00351, EC 2.3.3.1). Catalysed by citrate synthase: D3Y57_18630.
  Isocitrate <=> Oxalosuccinate. Isocitrate + NADP+ <=> Oxalosuccinate + NADPH + H+ (R01899, EC 1.1.1.42). Catalysed by isocitrate dehydrogenase: D3Y57_06025.
  Oxalosuccinate <=> 2-Oxoglutarate. Oxalosuccinate <=> 2-Oxoglutarate + CO2 (R00268, EC 1.1.1.42). Catalysed by isocitrate dehydrogenase: D3Y57_06025.
  2-Oxoglutarate <=> L-Glutamate. L-Glutamate + NADP+ + H2O <=> 2-Oxoglutarate + Ammonia + NADPH + H+ (R00248, EC 1.4.1.13, 1.4.1.4). Catalysed by glutamate dehydrogenase (NADP+): D3Y57_08955; glutamate synthase (NADPH) large chain: D3Y57_12855; glutamate synthase (NADPH) small chain: D3Y57_12865.
  5-Oxopentanoate <=> Glutarate. 5-Oxopentanoate + NAD+ + H2O <=> Glutarate + NADH + H+ (R02401, EC 1.2.1.20). Catalysed by succinate-semialdehyde dehydrogenase / glutarate-semialdehyde dehydrogenase: D3Y57_00175, D3Y57_14875.
  Glutarate <=> Glutaryl-CoA. Glutarate + Succinyl-CoA <=> Glutaryl-CoA + Succinate (R13035, EC 2.8.3.-). Catalysed by glutaryl-CoA transferase: D3Y57_07335.
  Glutaryl-CoA <=> Crotonoyl-CoA. Glutaryl-CoA + Electron-transferring flavoprotein <=> Crotonoyl-CoA + Reduced electron-transferring flavoprotein + CO2 (R02488, EC 1.3.8.6). Catalysed by glutaryl-CoA dehydrogenase: D3Y57_13685.
  Glycine <=> L-Serine. 5,10-Methylenetetrahydrofolate + Glycine + H2O <=> Tetrahydrofolate + L-Serine (R00945, EC 2.1.2.1). Catalysed by glycine hydroxymethyltransferase: D3Y57_08355.
  2-Phospho-D-glycerate <=> Phosphoenolpyruvate. 2-Phospho-D-glycerate <=> Phosphoenolpyruvate + H2O (R00658, EC 4.2.1.11). Catalysed by enolase 1/2/3: D3Y57_05865.
  Phenylacetic acid <=> Phenylacetyl-CoA. ATP + Phenylacetic acid + CoA <=> AMP + Diphosphate + Phenylacetyl-CoA (R02539, EC 6.2.1.30). Catalysed by phenylacetate-CoA ligase: D3Y57_05240.
  2-(1,2-Epoxy-1,2-dihydrophenyl)acetyl-CoA <=> 2-Oxepin-2(3H)-ylideneacetyl-CoA (R09837, EC 5.3.3.18). Catalysed by 2-(1,2-epoxy-1,2-dihydrophenyl)acetyl-CoA isomerase: D3Y57_03560, D3Y57_03940, D3Y57_05340.
  3-Oxo-5,6-dehydrosuberyl-CoA <=> 5-Carboxy-2-pentenoyl-CoA. 3-Oxo-5,6-dehydrosuberyl-CoA + CoA <=> 5-Carboxy-2-pentenoyl-CoA + Acetyl-CoA (R09839, EC 2.3.1.223). Catalysed by 2-(1,2-epoxy-1,2-dihydrophenyl)acetyl-CoA isomerase: D3Y57_03560, D3Y57_03940, D3Y57_05340.
  5-Carboxy-2-pentenoyl-CoA <=> (3S)-3-Hydroxyadipyl-CoA. 5-Carboxy-2-pentenoyl-CoA + H2O <=> (3S)-3-Hydroxyadipyl-CoA (R06942, EC 4.2.1.17). Catalysed by enoyl-CoA hydratase: D3Y57_08170.
  3-Oxoadipyl-CoA <=> Succinyl-CoA. Succinyl-CoA + Acetyl-CoA <=> CoA + 3-Oxoadipyl-CoA (R00829, EC 2.3.1.16). Catalysed by acetyl-CoA acyltransferase: D3Y57_03615, D3Y57_08745, D3Y57_15400, D3Y57_15435.
  Acetate <=> Acetyl phosphate. ATP + Acetate <=> ADP + Acetyl phosphate (R00315, EC 2.7.2.1). Catalysed by acetate kinase: D3Y57_00080.
  Acetate <=> Acetyl-CoA. ATP + Acetate + CoA <=> AMP + Diphosphate + Acetyl-CoA (R00235, EC 6.2.1.1). Catalysed by acetyl-CoA synthetase: acs (D3Y57_10155).
  10-Formyltetrahydrofolate <=> 5,10-Methenyltetrahydrofolate. 5,10-Methenyltetrahydrofolate + H2O <=> 10-Formyltetrahydrofolate + H+ (R01655, EC 3.5.4.9). Catalysed by methylenetetrahydrofolate dehydrogenase (NADP+) / methenyltetrahydrofolate cyclohydrolase: folD (D3Y57_11120).
  5,10-Methenyltetrahydrofolate <=> 5,10-Methylenetetrahydrofolate. 5,10-Methylenetetrahydrofolate + NADP+ <=> 5,10-Methenyltetrahydrofolate + NADPH (R01220, EC 1.5.1.5). Catalysed by methylenetetrahydrofolate dehydrogenase (NADP+) / methenyltetrahydrofolate cyclohydrolase: folD.
  5,10-Methylenetetrahydrofolate <=> 5-Methyltetrahydrofolate. 5-Methyltetrahydrofolate + NAD+ <=> 5,10-Methylenetetrahydrofolate + NADH + H+ (R07168, EC 1.5.1.54). Catalysed by methylenetetrahydrofolate reductase (NADH): D3Y57_17570.
  Maleamate <=> Maleic acid. Maleic acid + Ammonia <=> Maleamate + H2O (R03540, EC 3.5.1.107). Catalysed by maleamate amidohydrolase: D3Y57_07685.
  Maleic acid <=> Fumarate (R01087, EC 5.2.1.1). Catalysed by maleate isomerase: D3Y57_07780.
  (2R)-3-Sulfolactate <=> 3-Sulfopyruvate. (2R)-3-Sulfolactate + NAD+ <=> 3-Sulfopyruvate + NADH + H+ (R07136, EC 1.1.1.37). Catalysed by malate dehydrogenase: mdh.
  L-Aspartate <=> 4-Phospho-L-aspartate. ATP + L-Aspartate <=> ADP + 4-Phospho-L-aspartate (R00480, EC 2.7.2.4). Catalysed by aspartate kinase: D3Y57_11725.
  4-Phospho-L-aspartate <=> L-Aspartate 4-semialdehyde. L-Aspartate 4-semialdehyde + Orthophosphate + NADP+ <=> 4-Phospho-L-aspartate + NADPH + H+ (R02291, EC 1.2.1.11). Catalysed by aspartate-semialdehyde dehydrogenase: D3Y57_06535.
  2-Hydroxycyclohexane-1-carbonyl-CoA <=> 2-Oxocyclohexane-1-carbonyl-CoA. 2-Hydroxycyclohexane-1-carbonyl-CoA + NAD+ <=> 2-Oxocyclohexane-1-carbonyl-CoA + NADH + H+ (R05582, EC 1.1.1.-). Catalysed by 2-hydroxycyclohexanecarboxyl-CoA dehydrogenase: D3Y57_02030, D3Y57_02060.
  L-Ribulose 5-phosphate <=> D-Xylulose 5-phosphate (R05850, EC 5.1.3.4). Catalysed by L-ribulose-5-phosphate 4-epimerase: D3Y57_19525.
  3-Oxopropanoate <=> Acetyl-CoA. 3-Oxopropanoate + CoA + NAD+ <=> Acetyl-CoA + CO2 + NADH + H+ (R00705, EC 1.2.1.18, 1.2.1.27). Catalysed by malonate-semialdehyde dehydrogenase (acetylating) / methylmalonate-semialdehyde dehydrogenase: D3Y57_01555.
  3-Oxopropanoate <=> Acetyl-CoA. 3-Oxopropanoate + CoA + NADP+ <=> Acetyl-CoA + CO2 + NADPH + H+ (R00706, EC 1.2.1.18). Catalysed by malonate-semialdehyde dehydrogenase (acetylating) / methylmalonate-semialdehyde dehydrogenase: D3Y57_01555.
  6-Phospho-D-gluconate <=> 2-Dehydro-3-deoxy-6-phospho-D-gluconate. 6-Phospho-D-gluconate <=> 2-Dehydro-3-deoxy-6-phospho-D-gluconate + H2O (R02036, EC 4.2.1.12). Catalysed by phosphogluconate dehydratase: D3Y57_16705.
  Oxaloacetate <=> Phosphoenolpyruvate. ATP + Oxaloacetate <=> ADP + Phosphoenolpyruvate + CO2 (R00341, EC 4.1.1.49). Catalysed by phosphoenolpyruvate carboxykinase (ATP): D3Y57_18305.
  3-(Methylthio)propanoyl-CoA <=> 3-(Methylthio)acryloyl-CoA. 3-(Methylthio)propanoyl-CoA + Acceptor <=> 3-(Methylthio)acryloyl-CoA + Reduced acceptor (R11130, EC 1.3.99.41). Catalysed by 3-(methylsulfanyl)propanoyl-CoA dehydrogenase: D3Y57_07260, D3Y57_18145.
  (Z)-But-2-ene-1,2,3-tricarboxylate <=> (2S,3R)-3-Hydroxybutane-1,2,3-tricarboxylate. (2S,3R)-3-Hydroxybutane-1,2,3-tricarboxylate <=> (Z)-But-2-ene-1,2,3-tricarboxylate + H2O (R04425, EC 4.2.1.99). Catalysed by aconitate hydratase A / 2-methylisocitrate dehydratase: acnA.
  Nitric oxide <=> Nitrous oxide. 2 Nitric oxide + 2 Ferrocytochrome c + 2 H+ <=> Nitrous oxide + 2 Ferricytochrome c + H2O (R00294, EC 1.7.2.5). Catalysed by nitric oxide reductase subunit B: D3Y57_00640.
  Acetaldehyde <=> Acetate. Acetaldehyde + NAD+ + H2O <=> Acetate + NADH + H+ (R00710, EC 1.2.1.3). Catalysed by aldehyde dehydrogenase (NAD+): D3Y57_03265, D3Y57_04450, D3Y57_08680, D3Y57_15080.
  Succinate + 2-Hydroxy-2,4-pentadienoate <=> 2-Hydroxy-6-oxonona-2,4-diene-1,9-dioate. 2-Hydroxy-2,4-pentadienoate + Succinate <=> 2-Hydroxy-6-oxonona-2,4-diene-1,9-dioate + H2O (R02603, EC 3.7.1.14). Catalysed by 2-hydroxy-6-oxonona-2,4-dienedioate hydrolase: D3Y57_03745.
  Succinate <=> Succinyl-CoA. Succinyl-CoA + Acetate <=> Acetyl-CoA + Succinate (R10343, EC 2.8.3.18). Catalysed by succinyl-CoA:acetate CoA-transferase: D3Y57_00260.
  Fumarate + Acetoacetate <=> 4-Fumarylacetoacetate. Acetoacetate + Fumarate <=> 4-Fumarylacetoacetate + H2O (R01364, EC 3.7.1.2). Catalysed by fumarylacetoacetate (FAA) hydrolase: D3Y57_09715.
  Pyruvate <=> Phosphoenolpyruvate. ATP + Pyruvate <=> ADP + Phosphoenolpyruvate (R00200, EC 2.7.1.40). Catalysed by pyruvate kinase: pyk (D3Y57_13305).
  Pyruvate <=> Acetyl-CoA. Pyruvate + CoA + NAD+ <=> Acetyl-CoA + CO2 + NADH + H+ (R00209, EC 1.2.1.104). Catalysed by pyruvate dehydrogenase E1 component subunit alpha: pdhA (D3Y57_05875); pyruvate dehydrogenase E1 component subunit beta: D3Y57_05880; dihydrolipoyl dehydrogenase: lpdA (D3Y57_09115), lpdA (D3Y57_17515); pyruvate dehydrogenase E2 component (dihydrolipoyllysine-residue acetyltransferase): D3Y57_09120.
  Succinate semialdehyde <=> Succinate. Succinate semialdehyde + NAD+ + H2O <=> Succinate + NADH + H+ (R00713, EC 1.2.1.16). Catalysed by succinate-semialdehyde dehydrogenase / glutarate-semialdehyde dehydrogenase: D3Y57_00175, D3Y57_14875.
  Succinate semialdehyde <=> Succinate. Succinate semialdehyde + NADP+ + H2O <=> Succinate + NADPH + H+ (R00714, EC 1.2.1.16, 1.2.1.79). Catalysed by succinate-semialdehyde dehydrogenase / glutarate-semialdehyde dehydrogenase: D3Y57_00175, D3Y57_14875.
  Adipyl-CoA <=> 5-Carboxy-2-pentenoyl-CoA. Adipyl-CoA + FAD <=> 5-Carboxy-2-pentenoyl-CoA + FADH2 (R06943, EC 1.3.99.-). Catalysed by acyl-CoA dehydrogenase: D3Y57_03965.
  L-Glutamate <=> L-Glutamine. 2 L-Glutamate + NADP+ <=> L-Glutamine + 2-Oxoglutarate + NADPH + H+ (R00114, EC 1.4.1.13). Catalysed by glutamate synthase (NADPH) large chain: D3Y57_12855; glutamate synthase (NADPH) small chain: D3Y57_12865.
  L-Glutamate <=> 2-Oxoglutarate. L-Glutamate + NAD+ + H2O <=> 2-Oxoglutarate + Ammonia + NADH + H+ (R00243, EC 1.4.1.2). Catalysed by glutamate dehydrogenase: D3Y57_13680.
  2-Oxoglutarate <=> Succinyl-CoA. 2-Oxoglutarate + CoA + NAD+ <=> Succinyl-CoA + CO2 + NADH + H+ (R08549, EC 1.2.1.105). Catalysed by 2-oxoglutarate dehydrogenase E1 component: D3Y57_17505; dihydrolipoyl dehydrogenase: lpdA; 2-oxoglutarate dehydrogenase E2 component (dihydrolipoamide succinyltransferase): odhB (D3Y57_17510).
  L-Glutamate <=> L-Glutamyl-tRNA(Glu). tRNA(Glu) + L-Glutamate + ATP <=> L-Glutamyl-tRNA(Glu) + Diphosphate + AMP (R05578, EC 6.1.1.17). Catalysed by glutamyl-tRNA synthetase: D3Y57_12135, D3Y57_18635.
  5-Aminolevulinate <=> Porphobilinogen. 2 5-Aminolevulinate <=> Porphobilinogen + 2 H2O (R00036, EC 4.2.1.24). Catalysed by porphobilinogen synthase: hemB (D3Y57_18030).
  Porphobilinogen <=> Hydroxymethylbilane. 4 Porphobilinogen + H2O <=> Hydroxymethylbilane + 4 Ammonia (R00084, EC 2.5.1.61). Catalysed by hydroxymethylbilane synthase: D3Y57_12195.
  Hydroxymethylbilane <=> Uroporphyrinogen III. Hydroxymethylbilane <=> Uroporphyrinogen III + H2O (R03165, EC 4.2.1.75). Catalysed by uroporphyrinogen-III synthase: D3Y57_12200.
  Uroporphyrinogen III <=> Precorrin 2. 2 S-Adenosyl-L-methionine + Uroporphyrinogen III <=> 2 S-Adenosyl-L-homocysteine + Precorrin 2 (R03194, EC 2.1.1.107). Catalysed by uroporphyrin-III C-methyltransferase / precorrin-2 dehydrogenase / sirohydrochlorin ferrochelatase: D3Y57_10600; uroporphyrin-III C-methyltransferase: cobA (D3Y57_16645).
